# Biosynthesis of cofactors - Citrobacter pasteurii (part 2 of 2)
KEGG pathway cpar01240
Organism: Citrobacter pasteurii (Prokaryotes > Bacteria > Enterobacteria > Citrobacter)
Genes are placed on KEGG's reference pathway by orthology. The organism may not use every step.

De novo pyrimidine biosynthesis, glutamine (+ PRPP) => UMP (module M00051, complete in this genome)
(6) Orotidine 5'-phosphate => UMP. Orotidine 5'-phosphate <=> UMP + CO2 (R00965, EC 4.1.1.23). Catalysed by orotidine-5'-phosphate decarboxylase: CUC49_08820.

Pyrimidine ribonucleotide biosynthesis, UMP => UDP/UTP,CDP/CTP (module M00052, complete in this genome)
(1) UMP <=> UDP. ATP + UMP <=> ADP + UDP (R00158, EC 2.7.4.22). Catalysed by uridylate kinase: CUC49_00850.
(2) UDP <=> UTP. ATP + UDP <=> ADP + UTP (R00156, EC 2.7.4.6). Catalysed by nucleoside-diphosphate kinase: CUC49_12975.
(3) UTP => CTP. ATP + UTP + Ammonia <=> ADP + Orthophosphate + CTP (R00571, EC 6.3.4.2). Catalysed by CTP synthase: pyrG (CUC49_14330). Alternatively: ATP + UTP + L-Glutamine + H2O <=> ADP + Orthophosphate + CTP + L-Glutamate (R00573, EC 6.3.4.2). Catalysed by CTP synthase: pyrG.
(4) CTP <=> CDP. ATP + CDP <=> ADP + CTP (R00570, EC 2.7.4.6). Catalysed by nucleoside-diphosphate kinase: CUC49_12975.

NAD biosynthesis, aspartate => quinolinate => NAD (module M00115, complete in this genome)
(1) L-Aspartate => Iminoaspartate. L-Aspartate + Oxygen <=> Iminoaspartate + Hydrogen peroxide (R00481, EC 1.4.3.16). Catalysed by L-aspartate oxidase: CUC49_13295.
(2) Iminoaspartate => Quinolinate. Quinolinate + 2 H2O + Orthophosphate <=> Iminoaspartate + Glycerone phosphate (R04292, EC 2.5.1.72). Catalysed by quinolinate synthase: CUC49_03510.
(3) Quinolinate => Nicotinate D-ribonucleotide. Nicotinate D-ribonucleotide + Diphosphate + CO2 <=> Quinolinate + 5-Phospho-alpha-D-ribose 1-diphosphate (R03348, EC 2.4.2.19). Catalysed by nicotinate-nucleotide pyrophosphorylase (carboxylating): CUC49_00540.
(4) Nicotinate D-ribonucleotide => Deamino-NAD+. ATP + Nicotinate D-ribonucleotide <=> Diphosphate + Deamino-NAD+ (R03005, EC 2.7.7.18). Catalysed by nicotinate-nucleotide adenylyltransferase: CUC49_02985.
(5) Deamino-NAD+ => NAD+. ATP + Deamino-NAD+ + Ammonia <=> AMP + Diphosphate + NAD+ (R00189, EC 6.3.1.5). Catalysed by NAD+ synthase: nadE (CUC49_06350).

Pantothenate biosynthesis, valine/L-aspartate => pantothenate (module M00119, complete in this genome)
(1) L-Valine <=> 3-Methyl-2-oxobutanoic acid. L-Valine + 2-Oxoglutarate <=> 3-Methyl-2-oxobutanoic acid + L-Glutamate (R01214, EC 2.6.1.42). Catalysed by branched-chain amino acid aminotransferase: CUC49_19465.
(2) 3-Methyl-2-oxobutanoic acid => 2-Dehydropantoate. 5,10-Methylenetetrahydrofolate + 3-Methyl-2-oxobutanoic acid + H2O <=> Tetrahydrofolate + 2-Dehydropantoate (R01226, EC 2.1.2.11). Catalysed by 3-methyl-2-oxobutanoate hydroxymethyltransferase: panB (CUC49_00670).
(3) 2-Dehydropantoate => (R)-Pantoate. (R)-Pantoate + NADP+ <=> 2-Dehydropantoate + NADPH + H+ (R02472, EC 1.1.1.169). Catalysed by 2-dehydropantoate 2-reductase: CUC49_01870.
(4) New starting compound: L-Aspartate => beta-Alanine. L-Aspartate <=> beta-Alanine + CO2 (R00489, EC 4.1.1.11). Catalysed by aspartate 1-decarboxylase: panD (CUC49_00660).
(5) (R)-Pantoate + beta-Alanine => Pantothenate. ATP + (R)-Pantoate + beta-Alanine <=> AMP + Diphosphate + Pantothenate (R02473, EC 6.3.2.1). Catalysed by pantoate--beta-alanine ligase: CUC49_00665.

Coenzyme A biosynthesis, pantothenate => CoA (module M00120, complete in this genome)
(1) Pantothenate => D-4'-Phosphopantothenate. ATP + Pantothenate <=> ADP + D-4'-Phosphopantothenate (R03018, EC 2.7.1.33). Catalysed by type I pantothenate kinase: CUC49_20495.
(2) D-4'-Phosphopantothenate => (R)-4'-Phosphopantothenoyl-L-cysteine. CTP + D-4'-Phosphopantothenate + L-Cysteine <=> CMP + Diphosphate + (R)-4'-Phosphopantothenoyl-L-cysteine (R04231, EC 6.3.2.5). Catalysed by phosphopantothenoylcysteine decarboxylase / phosphopantothenate---cysteine ligase: coaBC (CUC49_18740).
(3) (R)-4'-Phosphopantothenoyl-L-cysteine => Pantetheine 4'-phosphate. (R)-4'-Phosphopantothenoyl-L-cysteine <=> Pantetheine 4'-phosphate + CO2 (R03269, EC 4.1.1.36). Catalysed by phosphopantothenoylcysteine decarboxylase / phosphopantothenate---cysteine ligase: coaBC.
(4) Pantetheine 4'-phosphate => Dephospho-CoA. ATP + Pantetheine 4'-phosphate <=> Diphosphate + Dephospho-CoA (R03035, EC 2.7.7.3). Catalysed by pantetheine-phosphate adenylyltransferase: CUC49_18715.
(5) Dephospho-CoA => CoA. ATP + Dephospho-CoA <=> ADP + CoA (R00130, EC 2.7.1.24). Catalysed by dephospho-CoA kinase: CUC49_00515.

Biotin biosynthesis, pimeloyl-ACP/CoA => biotin (module M00123, complete in this genome)
(1) Pimeloyl-[acyl-carrier protein] => 8-Amino-7-oxononanoate. Pimeloyl-[acyl-carrier protein] + L-Alanine <=> 8-Amino-7-oxononanoate + Acyl-carrier protein + CO2 (R10124, EC 2.3.1.47). Catalysed by 8-amino-7-oxononanoate synthase: bioF (CUC49_03670).
(2) New starting compound: Pimeloyl-CoA => 8-Amino-7-oxononanoate. Pimeloyl-CoA + L-Alanine <=> 8-Amino-7-oxononanoate + CoA + CO2 (R03210, EC 2.3.1.47). Catalysed by 8-amino-7-oxononanoate synthase: bioF.
(3) 8-Amino-7-oxononanoate => 7,8-Diaminononanoate. S-Adenosyl-L-methionine + 8-Amino-7-oxononanoate <=> S-Adenosyl-4-methylthio-2-oxobutanoate + 7,8-Diaminononanoate (R03231, EC 2.6.1.62). Catalysed by adenosylmethionine---8-amino-7-oxononanoate aminotransferase: CUC49_03660.
(4) 7,8-Diaminononanoate => Dethiobiotin. ATP + 7,8-Diaminononanoate + CO2 <=> ADP + Orthophosphate + Dethiobiotin (R03182, EC 6.3.3.3). Catalysed by dethiobiotin synthetase: bioD (CUC49_03680), CUC49_07560.
(5) Dethiobiotin => Biotin. Dethiobiotin + Sulfur donor + 2 S-Adenosyl-L-methionine + 2 e- + 2 H+ <=> Biotin + 2 L-Methionine + 2 5'-Deoxyadenosine (R01078, EC 2.8.1.6). Catalysed by biotin synthase: CUC49_03665.

Molybdenum cofactor biosynthesis, GTP => molybdenum cofactor (module M00880, complete in this genome)
(1) GTP => (8S)-3',8-Cyclo-7,8-dihydroguanosine 5'-triphosphate. GTP + S-Adenosyl-L-methionine + Reduced acceptor <=> (8S)-3',8-Cyclo-7,8-dihydroguanosine 5'-triphosphate + 5'-Deoxyadenosine + L-Methionine + Acceptor (R09394, EC 4.1.99.22). Catalysed by GTP 3',8-cyclase: CUC49_03715.
(2) (8S)-3',8-Cyclo-7,8-dihydroguanosine 5'-triphosphate => Precursor Z. (8S)-3',8-Cyclo-7,8-dihydroguanosine 5'-triphosphate + H2O <=> Precursor Z + Diphosphate (R11372, EC 4.6.1.17). Catalysed by cyclic pyranopterin monophosphate synthase: moaC (CUC49_03725).
(3) Precursor Z => Molybdopterin. Precursor Z + 2 Thiocarboxy-[sulfur-carrier protein] <=> Molybdopterin + 2 Sulfur-carrier protein (R09395, EC 2.8.1.12). Catalysed by molybdopterin synthase catalytic subunit: CUC49_03735.
(4) Molybdopterin => Adenylated molybdopterin. ATP + Molybdopterin <=> Diphosphate + Adenylated molybdopterin (R09726, EC 2.7.7.75). Catalysed by molybdopterin adenylyltransferase: moaB (CUC49_03720); molybdopterin adenylyltransferase: CUC49_00040.
(5) Adenylated molybdopterin => Molybdoenzyme molybdenum cofactor. Adenylated molybdopterin + Molybdate <=> Molybdoenzyme molybdenum cofactor + AMP + H2O (R09735, EC 2.10.1.1). Catalysed by molybdopterin molybdotransferase: CUC49_03950.

Adenine ribonucleotide biosynthesis, IMP => ADP,ATP (module M00049, complete in this genome)
(1) IMP => N6-(1,2-Dicarboxyethyl)-AMP. GTP + IMP + L-Aspartate <=> GDP + Orthophosphate + N6-(1,2-Dicarboxyethyl)-AMP (R01135, EC 6.3.4.4). Catalysed by adenylosuccinate synthase: purA (CUC49_21740).
(2) N6-(1,2-Dicarboxyethyl)-AMP => AMP. N6-(1,2-Dicarboxyethyl)-AMP <=> Fumarate + AMP (R01083, EC 4.3.2.2). Catalysed by adenylosuccinate lyase: CUC49_05920.
(3) AMP => ADP. ATP + AMP <=> 2 ADP (R00127, EC 2.7.4.3). Catalysed by adenylate kinase: CUC49_02190.
(4) ADP => ATP. ATP + NDP <=> ADP + Nucleoside triphosphate (R00331, EC 2.7.4.6). Catalysed by nucleoside-diphosphate kinase: CUC49_12975.

Lipoic acid biosynthesis, plants and bacteria, octanoyl-ACP => dihydrolipoyl-E2/H (module M00881, complete in this genome)
(1) Octanoyl-[acp] => [Lipoyl-carrier protein E2]-N6-octanoyl-L-lysine. Octanoyl-[acp] + Lipoyl-carrier protein E2 <=> [Lipoyl-carrier protein E2]-N6-octanoyl-L-lysine + Acyl-carrier protein (R12427, EC 2.3.1.181). Catalysed by lipoyl(octanoyl) transferase: CUC49_02935.
(2) [Lipoyl-carrier protein E2]-N6-octanoyl-L-lysine => Enzyme N6-(dihydrolipoyl)lysine. [Lipoyl-carrier protein E2]-N6-octanoyl-L-lysine + [Fe-S] cluster scaffold protein carrying a [4Fe-4S]2+ cluster + 2 S-Adenosyl-L-methionine + 2 Reduced [2Fe-2S] ferredoxin + 8 H+ <=> Enzyme N6-(dihydrolipoyl)lysine + [Fe-S] cluster scaffold protein + 2 Hydrogen sulfide + 4 Fe2+ + 2 L-Methionine + 2 5'-Deoxyadenosine + 2 Oxidized [2Fe-2S] ferredoxin (R12423, EC 2.8.1.8). Catalysed by lipoyl synthase: lipA (CUC49_02930).
(3) From the substrate of step 1: Octanoyl-[acp] => [Glycine cleavage system H]-N6-octanoyl-L-lysine. Octanoyl-[acp] + Glycine cleavage system H <=> [Glycine cleavage system H]-N6-octanoyl-L-lysine + Acyl-carrier protein (R12428, EC 2.3.1.181). Catalysed by lipoyl(octanoyl) transferase: CUC49_02935.
(4) [Glycine cleavage system H]-N6-octanoyl-L-lysine => Dihydrolipoylprotein. [Glycine cleavage system H]-N6-octanoyl-L-lysine + [Fe-S] cluster scaffold protein carrying a [4Fe-4S]2+ cluster + 2 S-Adenosyl-L-methionine + 2 Reduced [2Fe-2S] ferredoxin + 8 H+ <=> Dihydrolipoylprotein + [Fe-S] cluster scaffold protein + 2 Hydrogen sulfide + 4 Fe2+ + 2 L-Methionine + 2 5'-Deoxyadenosine + 2 Oxidized [2Fe-2S] ferredoxin (R12424, EC 2.8.1.8). Catalysed by lipoyl synthase: lipA.

Glutathione biosynthesis, glutamate => glutathione (module M00118, complete in this genome)
(1) L-Glutamate => gamma-L-Glutamyl-L-cysteine. ATP + L-Glutamate + L-Cysteine <=> ADP + Orthophosphate + gamma-L-Glutamyl-L-cysteine (R00894, EC 6.3.2.2). Catalysed by glutamate---cysteine ligase: gshA (CUC49_13880).
(2) gamma-L-Glutamyl-L-cysteine => Glutathione. ATP + gamma-L-Glutamyl-L-cysteine + Glycine <=> ADP + Orthophosphate + Glutathione (R00497, EC 6.3.2.3). Catalysed by glutathione synthase: CUC49_15130.

Cobalamin biosynthesis, anaerobic, uroporphyrinogen III => sirohydrochlorin => cobyrinate a,c-diamide (module M00924, partly present)
(1) Uroporphyrinogen III => Precorrin 2. Reaction R03194 (cobA, CUC49_19615), as in step 6 of module M00846.
(2) Precorrin 2 => Sirohydrochlorin. Reaction R03947 (cobA), as in step 7 of module M00846.
(3) Sirohydrochlorin => Cobalt-sirohydrochlorin. Sirohydrochlorin + Cobalt ion <=> Cobalt-sirohydrochlorin + 2 H+ (R05807, EC 4.99.1.3). Catalysed by sirohydrochlorin cobaltochelatase: CUC49_05500.
(4) Cobalt-sirohydrochlorin => Cobalt-factor III. Cobalt-sirohydrochlorin + S-Adenosyl-L-methionine <=> Cobalt-factor III + S-Adenosyl-L-homocysteine (R05808, EC 2.1.1.151). Catalysed by precorrin-2/cobalt-factor-2 C20-methyltransferase: CUC49_05505.
(5) Cobalt-factor III => Cobalt-precorrin 4. S-Adenosyl-L-methionine + Cobalt-factor III + Reduced acceptor <=> S-Adenosyl-L-homocysteine + Cobalt-precorrin 4 + Acceptor (R11580, EC 2.1.1.272). Catalysed by precorrin-3B C17-methyltransferase / cobalt-factor III methyltransferase: cobJ (CUC49_05490).
(6) Cobalt-precorrin 4 => Cobalt-precorrin 5A. Cobalt-precorrin 4 + S-Adenosyl-L-methionine <=> Cobalt-precorrin 5A + S-Adenosyl-L-homocysteine (R05810, EC 2.1.1.271). Catalysed by precorrin-4/cobalt-precorrin-4 C11-methyltransferase: cbiF (CUC49_05480).
(7) Cobalt-precorrin 5A => Cobalt-precorrin 5B. Cobalt-precorrin 5A + H2O <=> Cobalt-precorrin 5B + Acetaldehyde (R07772, EC 3.7.1.12). Catalysed by cobalt-precorrin 5A hydrolase: CUC49_05485.
(8) Cobalt-precorrin 5B => Cobalt-precorrin 6. Cobalt-precorrin 5B + S-Adenosyl-L-methionine <=> Cobalt-precorrin 6 + S-Adenosyl-L-homocysteine (R07773, EC 2.1.1.195). Catalysed by cobalt-precorrin-5B (C1)-methyltransferase: cbiD (CUC49_05465).
(9) Cobalt-precorrin 6 => Cobalt-dihydro-precorrin 6. Cobalt-precorrin 6 + NADH + H+ <=> Cobalt-dihydro-precorrin 6 + NAD+ (R05812, EC 1.3.1.106). Catalysed by precorrin-6A/cobalt-precorrin-6A reductase: CUC49_05495.
(10) Cobalt-dihydro-precorrin 6 => Cobalt-precorrin 7. Cobalt-dihydro-precorrin 6 + S-Adenosyl-L-methionine <=> Cobalt-precorrin 7 + S-Adenosyl-L-homocysteine + CO2 (R07774, EC 2.1.1.196). Catalysed by cobalt-precorrin-6B (C15)-methyltransferase: CUC49_05475.
(11) Cobalt-precorrin 7 => Cobalt-precorrin 8. Cobalt-precorrin 7 + S-Adenosyl-L-methionine <=> Cobalt-precorrin 8 + S-Adenosyl-L-homocysteine (R07775, EC 2.1.1.289). Catalysed by cobalt-precorrin-7 (C5)-methyltransferase: CUC49_05470.
(12) Cobalt-precorrin 8 <=> Cobyrinate (R05814, EC 5.4.99.60). Catalysed by precorrin-8X/cobalt-precorrin-8 methylmutase: CUC49_05460.
(13) Cobyrinate => Cob(II)yrinate a,c diamide. Cobyrinate + 2 L-Glutamine + 2 ATP + 2 H2O <=> Cob(II)yrinate a,c diamide + 2 L-Glutamate + 2 ADP + 2 Orthophosphate (R05815, EC 6.3.5.11). Catalysed by cobyrinic acid a,c-diamide synthase: CUC49_05450.

Thiamine biosynthesis, prokaryotes, AIR (+ DXP/tyrosine) => TMP/TPP (module M00127, partly present)
(1) Sulfur-carrier protein => Adenylyl-[sulfur-carrier protein]. Sulfur-carrier protein + ATP <=> Adenylyl-[sulfur-carrier protein] + Diphosphate (R07459, EC 2.7.7.73). Catalysed by sulfur carrier protein ThiS adenylyltransferase: CUC49_20605.
(2) Adenylyl-[sulfur-carrier protein] => Thiocarboxy-[sulfur-carrier protein]. [Enzyme]-S-sulfanylcysteine + Adenylyl-[sulfur-carrier protein] + Reduced acceptor <=> AMP + Thiocarboxy-[sulfur-carrier protein] + [Enzyme]-cysteine + Acceptor (R07461, EC 2.8.1.4). Catalysed by tRNA uracil 4-sulfurtransferase: CUC49_01855.
(3) New starting compound: L-Tyrosine => Iminoglycine. L-Tyrosine + S-Adenosyl-L-methionine + Reduced acceptor <=> Iminoglycine + 4-Cresol + 5'-Deoxyadenosine + L-Methionine + Acceptor (R10246, EC 4.1.99.19). Catalysed by 2-iminoacetate synthase: CUC49_20590.
(4) 1-Deoxy-D-xylulose 5-phosphate + Iminoglycine + Thiocarboxy-[sulfur-carrier protein] => 2-[(2R,5Z)-2-Carboxy-4-methylthiazol-5(2H)-ylidene]ethyl phosphate. 1-Deoxy-D-xylulose 5-phosphate + Iminoglycine + Thiocarboxy-[sulfur-carrier protein] <=> 2-[(2R,5Z)-2-Carboxy-4-methylthiazol-5(2H)-ylidene]ethyl phosphate + Sulfur-carrier protein + 2 H2O (R10247, EC 2.8.1.10). Catalysed by thiazole synthase: CUC49_20595.
(5) 2-[(2R,5Z)-2-Carboxy-4-methylthiazol-5(2H)-ylidene]ethyl phosphate => 2-(2-Carboxy-4-methylthiazol-5-yl)ethyl phosphate. Reaction R09977. No gene is listed for this step.
(6) New starting compound: Aminoimidazole ribotide => 4-Amino-2-methyl-5-(phosphooxymethyl)pyrimidine. Aminoimidazole ribotide + S-Adenosyl-L-methionine <=> 4-Amino-2-methyl-5-(phosphooxymethyl)pyrimidine + 5'-Deoxyadenosine + L-Methionine + Formate + CO (R03472, EC 4.1.99.17). Catalysed by phosphomethylpyrimidine synthase: CUC49_20615.
(7) 4-Amino-2-methyl-5-(phosphooxymethyl)pyrimidine => 4-Amino-5-hydroxymethyl-2-methylpyrimidine diphosphate. ATP + 4-Amino-2-methyl-5-(phosphooxymethyl)pyrimidine <=> ADP + 4-Amino-5-hydroxymethyl-2-methylpyrimidine diphosphate (R04509, EC 2.7.4.7). Catalysed by hydroxymethylpyrimidine/phosphomethylpyrimidine kinase: thiD (CUC49_11060).
(8) 4-Amino-5-hydroxymethyl-2-methylpyrimidine diphosphate + 2-(2-Carboxy-4-methylthiazol-5-yl)ethyl phosphate => Thiamin monophosphate. 4-Amino-5-hydroxymethyl-2-methylpyrimidine diphosphate + 2-(2-Carboxy-4-methylthiazol-5-yl)ethyl phosphate <=> Thiamin monophosphate + Diphosphate + CO2 (R10712, EC 2.5.1.3). Catalysed by thiamine-phosphate pyrophosphorylase: CUC49_20610.
(9) Thiamin monophosphate => Thiamin diphosphate. Reaction R00617. No gene is listed for this step.

Cobalamin biosynthesis, aerobic, uroporphyrinogen III => precorrin 2 => cobyrinate a,c-diamide (module M00925, partly present)
(1) Uroporphyrinogen III => Precorrin 2. Reaction R03194 (cobA, CUC49_19615), as in step 6 of module M00846.
(2) Precorrin 2 => Precorrin 3A. S-Adenosyl-L-methionine + Precorrin 2 <=> S-Adenosyl-L-homocysteine + Precorrin 3A + H+ (R03948, EC 2.1.1.130). Catalysed by precorrin-2/cobalt-factor-2 C20-methyltransferase: CUC49_05505.
(3) Precorrin 3A => Precorrin 3B. Reaction R05217. No gene is listed for this step.
(4) Precorrin 3B => Precorrin 4. S-Adenosyl-L-methionine + Precorrin 3B <=> S-Adenosyl-L-homocysteine + Precorrin 4 (R05180, EC 2.1.1.131). Catalysed by precorrin-3B C17-methyltransferase / cobalt-factor III methyltransferase: cobJ.
(5) Precorrin 4 => Precorrin 5. S-Adenosyl-L-methionine + Precorrin 4 <=> S-Adenosyl-L-homocysteine + Precorrin 5 (R05181, EC 2.1.1.133). Catalysed by precorrin-4/cobalt-precorrin-4 C11-methyltransferase: cbiF.
(6) Precorrin 5 => Precorrin 6X. Reaction R05219. No gene is listed for this step.
(7) Precorrin 6X => Precorrin 6Y. Precorrin 6Y + NADP+ <=> Precorrin 6X + NADPH + H+ (R05150, EC 1.3.1.54). Catalysed by precorrin-6A/cobalt-precorrin-6A reductase: CUC49_05495.
(8) Precorrin 6Y => Precorrin 8X. Reaction R05149. No gene is listed for this step.
(9) Precorrin 8X <=> Hydrogenobyrinate (R05177, EC 5.4.99.61). Catalysed by precorrin-8X/cobalt-precorrin-8 methylmutase: CUC49_05460.
(10) Hydrogenobyrinate => Hydrogenobyrinate a,c diamide. Hydrogenobyrinate + 2 L-Glutamine + 2 ATP + 2 H2O <=> Hydrogenobyrinate a,c diamide + 2 Orthophosphate + 2 L-Glutamate + 2 ADP (R05224, EC 6.3.5.9). Catalysed by cobyrinic acid a,c-diamide synthase: CUC49_05450.
(11) Hydrogenobyrinate a,c diamide => Cob(II)yrinate a,c diamide. Reaction R05227. No gene is listed for this step.

C1-unit interconversion, prokaryotes (module M00140, partly present)
(1) Tetrahydrofolate => 5,10-Methylenetetrahydrofolate. 5,10-Methylenetetrahydrofolate + Glycine + H2O <=> Tetrahydrofolate + L-Serine (R00945, EC 2.1.2.1). Catalysed by glycine hydroxymethyltransferase: CUC49_13160.
(2) 5,10-Methylenetetrahydrofolate <=> 5,10-Methenyltetrahydrofolate. 5,10-Methylenetetrahydrofolate + NADP+ <=> 5,10-Methenyltetrahydrofolate + NADPH (R01220, EC 1.5.1.5). Catalysed by methylenetetrahydrofolate dehydrogenase (NADP+) / methenyltetrahydrofolate cyclohydrolase: CUC49_02400.
(3) 5,10-Methenyltetrahydrofolate <=> 10-Formyltetrahydrofolate. 5,10-Methenyltetrahydrofolate + H2O <=> 10-Formyltetrahydrofolate + H+ (R01655, EC 3.5.4.9). Catalysed by methylenetetrahydrofolate dehydrogenase (NADP+) / methenyltetrahydrofolate cyclohydrolase: CUC49_02400.
(4) 10-Formyltetrahydrofolate => Tetrahydrofolate. Reaction R00943. No gene is listed for this step.

Further reactions
  Coproporphyrin III => Fe-coproporphyrin III. Fe-coproporphyrin III + 2 H+ <=> Coproporphyrin III + Fe2+ (R11329, EC 4.99.1.9). Catalysed by protoporphyrin/coproporphyrin ferrochelatase: CUC49_02195.
  D-Fructose 6-phosphate => D-Mannose 6-phosphate. D-Mannose 6-phosphate <=> D-Fructose 6-phosphate (R00772, EC 5.3.1.8). Catalysed by mannose-6-phosphate isomerase: CUC49_07385.
  D-Glucose 1-phosphate => UDP-glucose. UTP + D-Glucose 1-phosphate <=> Diphosphate + UDP-glucose (R00289, EC 2.7.7.9). Catalysed by UTP--glucose-1-phosphate uridylyltransferase: CUC49_05200, galU (CUC49_09040).
  UDP-glucose => UDP-glucuronate. UDP-glucose + H2O + 2 NAD+ <=> UDP-glucuronate + 2 NADH + 2 H+ (R00286, EC 1.1.1.22). Catalysed by UDPglucose 6-dehydrogenase: CUC49_05220.
  Thiamin monophosphate => Thiamine. Thiamin monophosphate + H2O <=> Thiamine + Orthophosphate (R02135, EC 3.1.3.1). Catalysed by alkaline phosphatase: CUC49_01625.
  8-Amino-7-(carboxyamino)nonanoate => Dethiobiotin. 8-Amino-7-(carboxyamino)nonanoate + ATP <=> Dethiobiotin + ADP + Orthophosphate (R12934, EC 6.3.3.3). Catalysed by dethiobiotin synthetase: bioD, CUC49_07560.
  Chorismate => 4-Amino-4-deoxychorismate. Chorismate + L-Glutamine <=> 4-Amino-4-deoxychorismate + L-Glutamate (R01716, EC 2.6.1.85). Catalysed by para-aminobenzoate synthetase component II: CUC49_17410; para-aminobenzoate synthetase component I: pabB (CUC49_09515).
  4-Amino-4-deoxychorismate => 4-Aminobenzoate. 4-Amino-4-deoxychorismate <=> 4-Aminobenzoate + Pyruvate (R05553, EC 4.1.3.38). Catalysed by 4-amino-4-deoxychorismate lyase: CUC49_10690.
  Phylloquinone => Phylloquinol. Phylloquinone + NADH + H+ <=> Phylloquinol + NAD+ (R03816, EC 1.6.5.2). Catalysed by NAD(P)H dehydrogenase (quinone): CUC49_04840; NAD(P)H dehydrogenase (quinone): CUC49_21905.
  Heme => Heme O. Heme + H2O + trans,trans-Farnesyl diphosphate <=> Heme O + Diphosphate (R07411, EC 2.5.1.141). Catalysed by heme o synthase: CUC49_01900.
  GTP => 7,8-Dihydroneopterin 3'-triphosphate. GTP + H2O <=> 7,8-Dihydroneopterin 3'-triphosphate + Formate (R00424, EC 3.5.4.16). Catalysed by GTP cyclohydrolase IA: CUC49_11260.
  7,8-Dihydroneopterin 3'-triphosphate => 6-Pyruvoyltetrahydropterin. 7,8-Dihydroneopterin 3'-triphosphate <=> 6-Pyruvoyltetrahydropterin + Triphosphate (R04286, EC 4.2.3.12). Catalysed by 6-pyruvoyltetrahydropterin/6-carboxytetrahydropterin synthase: queD (CUC49_14260).
  4-Methyl-5-(2-phosphooxyethyl)thiazole + 4-Amino-5-hydroxymethyl-2-methylpyrimidine diphosphate => Thiamin monophosphate. 4-Amino-5-hydroxymethyl-2-methylpyrimidine diphosphate + 4-Methyl-5-(2-phosphooxyethyl)thiazole <=> Diphosphate + Thiamin monophosphate (R03223, EC 2.5.1.3). Catalysed by thiamine-phosphate pyrophosphorylase: CUC49_20610.
  Menaquinone => Menaquinol. Menaquinone + H+ + NADH <=> Menaquinol + NAD+ (R02964, EC 1.6.5.2). Catalysed by NAD(P)H dehydrogenase (quinone): CUC49_04840; NAD(P)H dehydrogenase (quinone): CUC49_21905.
  NAD+ => NADP+. ATP + NAD+ <=> ADP + NADP+ (R00104, EC 2.7.1.23). Catalysed by NAD+ kinase: CUC49_13505.
  6-Hydroxymethyl-7,8-dihydropterin diphosphate => N-[(7,8-Dihydropterin-6-yl)methyl]-4-(beta-D-ribofuranosyl)aniline 5'-phosphate. 6-Hydroxymethyl-7,8-dihydropterin diphosphate + 4-(beta-D-Ribofuranosyl)aniline 5'-phosphate <=> N-[(7,8-Dihydropterin-6-yl)methyl]-4-(beta-D-ribofuranosyl)aniline 5'-phosphate + Diphosphate (R10339, EC 2.5.1.105). Catalysed by 7,8-dihydropterin-6-yl-methyl-4-(beta-D-ribofuranosyl)aminobenzene 5'-phosphate synthase: CUC49_02490.
  Dihydrofolate <=> Folate. Dihydrofolate + NAD+ <=> Folate + NADH + H+ (R02235, EC 1.5.1.3). Catalysed by dihydrofolate reductase: CUC49_00245.
  Folate => Tetrahydrofolate. Tetrahydrofolate + 2 NAD+ <=> Folate + 2 NADH + 2 H+ (R00937, EC 1.5.1.3). Catalysed by dihydrofolate reductase: CUC49_00245.
  Tetrahydrofolate <=> THF-L-glutamate. ATP + Tetrahydrofolate + L-Glutamate <=> ADP + Orthophosphate + THF-L-glutamate (R00942, EC 6.3.2.17). Catalysed by dihydrofolate synthase / folylpolyglutamate synthase: CUC49_12070.
  Folate => Tetrahydrofolate. Tetrahydrofolate + 2 NADP+ <=> Folate + 2 NADPH + 2 H+ (R00940, EC 1.5.1.3). Catalysed by dihydrofolate reductase: CUC49_00245.
  Dihydrofolate <=> Folate. Dihydrofolate + NADP+ <=> Folate + NADPH + H+ (R02236, EC 1.5.1.3). Catalysed by dihydrofolate reductase: CUC49_00245.
  4-Amino-5-hydroxymethyl-2-methylpyrimidine => 4-Amino-2-methyl-5-(phosphooxymethyl)pyrimidine. ATP + 4-Amino-5-hydroxymethyl-2-methylpyrimidine <=> ADP + 4-Amino-2-methyl-5-(phosphooxymethyl)pyrimidine (R03471, EC 2.7.1.49). Catalysed by hydroxymethylpyrimidine/phosphomethylpyrimidine kinase: thiD.
  5-(2-Hydroxyethyl)-4-methylthiazole => 4-Methyl-5-(2-phosphooxyethyl)thiazole. ATP + 5-(2-Hydroxyethyl)-4-methylthiazole <=> ADP + 4-Methyl-5-(2-phosphooxyethyl)thiazole (R04448, EC 2.7.1.50). Catalysed by hydroxyethylthiazole kinase: CUC49_11065.
  Enzyme N6-(dihydrolipoyl)lysine <=> Enzyme N6-(lipoyl)lysine. Enzyme N6-(dihydrolipoyl)lysine + NAD+ <=> Enzyme N6-(lipoyl)lysine + NADH + H+ (R07618, EC 1.8.1.4). Catalysed by dihydrolipoyl dehydrogenase: lpdA (CUC49_00585).
  Pyridoxal <=> Pyridoxal phosphate. ATP + Pyridoxal <=> ADP + Pyridoxal phosphate (R00174, EC 2.7.1.35). Catalysed by pyridoxine kinase: CUC49_07285, pdxK (CUC49_12470).
  L-Methionine => S-Adenosyl-L-methionine. Orthophosphate + Diphosphate + S-Adenosyl-L-methionine <=> ATP + L-Methionine + H2O (R00177, EC 2.5.1.6). Catalysed by S-adenosylmethionine synthetase: metK (CUC49_15105).
  Nicotinamide => Nicotinate. Nicotinamide + H2O <=> Nicotinate + Ammonia (R01268, EC 3.5.1.19). Catalysed by nicotinamidase/pyrazinamidase: CUC49_06210.
  Nicotinate => Nicotinate D-ribonucleotide. Nicotinate D-ribonucleotide + Diphosphate + ADP + Orthophosphate <=> Nicotinate + 5-Phospho-alpha-D-ribose 1-diphosphate + ATP + H2O + H+ (R01724, EC 6.3.4.21). Catalysed by nicotinate phosphoribosyltransferase: pncB (CUC49_04390).
  Cob(I)alamin => Cobamide coenzyme. ATP + Cob(I)alamin <=> Triphosphate + Cobamide coenzyme (R01492, EC 2.5.1.154, 2.5.1.17). Catalysed by cob(I)alamin adenosyltransferase: CUC49_15980; ethanolamine utilization cobalamin adenosyltransferase: CUC49_12610; cob(I)alamin adenosyltransferase: cobO.
  Pyridoxine <=> Pyridoxine phosphate. ATP + Pyridoxine <=> ADP + Pyridoxine phosphate (R01909, EC 2.7.1.35). Catalysed by pyridoxine kinase: CUC49_07285, pdxK.
  L-Cysteine => [Enzyme]-S-sulfanylcysteine. [Enzyme]-cysteine + L-Cysteine <=> [Enzyme]-S-sulfanylcysteine + L-Alanine (R07460, EC 2.8.1.7). Catalysed by cysteine desulfurase: CUC49_13040.
  7,8-Dihydrobiopterin => Tetrahydrobiopterin. Tetrahydrobiopterin + NADP+ <=> 7,8-Dihydrobiopterin + NADPH + H+ (R11765, EC 1.5.1.3). Catalysed by dihydrofolate reductase: CUC49_00245.
  THF-polyglutamate <=> THF-polyglutamate. ATP + THF-polyglutamate(n) + L-Glutamate <=> ADP + Orthophosphate + THF-polyglutamate(n+1) (R04241, EC 6.3.2.17). Catalysed by dihydrofolate synthase / folylpolyglutamate synthase: CUC49_12070.

Other genes on the map
  CUC49_16355: hypothetical protein [K24843]

Modules complete in this genome
  Riboflavin biosynthesis, plants and bacteria, GTP => riboflavin/FMN/FAD (M00125)
  Tetrahydrofolate biosynthesis, GTP => THF (M00126)
  Adenine ribonucleotide biosynthesis, IMP => ADP,ATP (M00049)
  De novo pyrimidine biosynthesis, glutamine (+ PRPP) => UMP (M00051)
  Pyrimidine ribonucleotide biosynthesis, UMP => UDP/UTP,CDP/CTP (M00052)
  NAD biosynthesis, aspartate => quinolinate => NAD (M00115)
  Menaquinone biosynthesis, chorismate (+ polyprenyl-PP) => menaquinol (M00116)
  Ubiquinone biosynthesis, prokaryotes, chorismate (+ polyprenyl-PP) => ubiquinol (M00117)
  Glutathione biosynthesis, glutamate => glutathione (M00118)
  Pantothenate biosynthesis, valine/L-aspartate => pantothenate (M00119)
  Coenzyme A biosynthesis, pantothenate => CoA (M00120)
  Heme biosynthesis, plants and bacteria, glutamate => heme (M00121)
  Cobalamin biosynthesis, cobyrinate a,c-diamide => cobalamin (M00122)
  Biotin biosynthesis, pimeloyl-ACP/CoA => biotin (M00123)
  Pyridoxal phosphate biosynthesis, erythrose-4P => pyridoxal-P (M00124)
  Pimeloyl-ACP biosynthesis, BioC-BioH pathway, malonyl-ACP => pimeloyl-ACP (M00572)
  Siroheme biosynthesis, glutamyl-tRNA => siroheme (M00846)
  Lipoic acid biosynthesis, plants and bacteria, octanoyl-ACP => dihydrolipoyl-E2/H (M00881)
  Molybdenum cofactor biosynthesis, GTP => molybdenum cofactor (M00880)
  Ubiquinone biosynthesis, O2-independent, prokaryotes, chorismate (+ polyprenyl-PP) => ubiquinol (M00989)
